Cardiolipin Biosynthesis CL(14:0/14:0/18:1(11Z)/20:1(13Z)) (PW008226)

Organism: Saccharomyces cerevisiae S288C
Source: YMDB

Proteins
Probable 1-acyl-sn-glycerol-3-phosphate acyltransferase (SLC1, YDL052C, P33333); Glycerol-3-phosphate O-acyltransferase 1 (GPT1, YBL011W, P32784); Glycerol-3-phosphate O-acyltransferase 2 (GPT2, YKR067W, P36148); Lysophospholipid acyltransferase (ALE1, YOR175C, Q08548); CDP-diacylglycerol--glycerol-3-phosphate 3-phosphatidyltransferase (PGS1, YCL004W, P25578); Phosphatidate cytidylyltransferase (CDS1, YBR029C, P38221); Cardiolipin synthase (CRD1, YDL142C, Q07560); Lipase 5 (TGL5, YOR081C, Q12043); Lipase 4 (TGL4, YKR089C, P36165); Phosphatidylglycerophosphatase GEP4, mitochondrial (GEP4, YHR100C, P38812); Taz1p (N1NWI7); Cld1p (N1P9W4); Mitochondrial distribution and morphology protein 35 (MDM35, YKL053C-A, O60200); Mitochondrial distribution and morphology protein 10 (MDM10, YAL010C, P18409); Maintenance of mitochondrial morphology protein 1 (MMM1, YLL006W, P41800); Mitochondrial distribution and morphology protein 34 (MDM34, YGL219C, P53083); Phosphatidate cytidylyltransferase, mitochondrial (TAM41, YGR046W, P53230); Protein UPS1, mitochondrial (UPS1, YLR193C, Q05776); Lysophosphatidic acid:oleoyl-CoA acyltransferase 1 (LOA1, YPR139C, Q06508); Mitochondrial distribution and morphology protein 12 (MDM12, YOL009C, Q92328)

Metabolites
Coenzyme A; Glycerol 3-phosphate; Pyrophosphate; LPA(16:0/0:0); Cytidine triphosphate; Palmityl-CoA; Dihydroxyacetone phosphate; Cytidine monophosphate; NADPH; NADP; hexadec-2-enoyl-CoA; palmitoyl-CoA; hydron; water; phosphate; PA(16:0/16:1(9Z)); CL(14:0/14:0/18:1(11Z)/20:1(13Z)); 1-MLCL(0:0/16:0/16:0/16:0); 2-MLCL(16:0/16:0/16:0/0:0); CDP-DG(14:0/14:0); CDP-DG(18:1(11Z)/20:1(13Z)); PA(14:0/14:0); PG(14:0/14:0); Glycerone phosphate; PGP(14:0/14:0)

Reactions of these enzymes among the pathway's metabolites
1. PA(14:0/14:0) + hydron + Cytidine triphosphate => Pyrophosphate + CDP-DG(14:0/14:0); enzyme: Phosphatidate cytidylyltransferase (CDS1), Phosphatidate cytidylyltransferase, mitochondrial (TAM41)
2. CDP-DG(14:0/14:0) + Glycerol 3-phosphate => PGP(14:0/14:0) + hydron + Cytidine monophosphate; enzyme: CDP-diacylglycerol--glycerol-3-phosphate 3-phosphatidyltransferase (PGS1)
3. PGP(14:0/14:0) + water => phosphate + PG(14:0/14:0); enzyme: Phosphatidylglycerophosphatase GEP4, mitochondrial (GEP4)
4. PG(14:0/14:0) + CDP-DG(18:1(11Z)/20:1(13Z)) => Cytidine monophosphate + Hydrogen Ion + CL(14:0/14:0/18:1(11Z)/20:1(13Z)); enzyme: Cardiolipin synthase (CRD1)
5. CL(14:0/14:0/18:1(11Z)/20:1(13Z)) => 1-MLCL(0:0/16:0/16:0/16:0); enzyme: Cld1p (N1P9W4)
6. 2-MLCL(16:0/16:0/16:0/0:0) => CL(14:0/14:0/18:1(11Z)/20:1(13Z)); enzyme: Taz1p (N1NWI7)